One subsystem of Paracoccus_denitrificans_strain_DSM_413_SEED_model (Riemer1818/cattlelyst_models_2021), a genome-scale metabolic model of Paracoccus denitrificans: 3 reactions and 2 genes.
The model file names no subsystems; reactions are grouped by the subsystem or pathway that their identifiers have in BiGG, VMH, KEGG or MetaCyc, so a group may be only a fragment of its pathway.

1. trans-2-Methyl-5-isopropylhexa-2,5-dienal dehydrogenase, EC 1.2.1.-
   H2O + NAD + trans-2-Methyl-5-isopropylhexa-2,5-dienal ⇌ NADH + 2 H+ + trans-2-Methyl-5-isopropylhexa-2,5-dienoic acid  (cytosol_0)
   Genes: fig|266.10.peg.2539

2. cis-2-Methyl-5-isopropylhexa-2,5-dienal dehydrogenase, EC 1.2.1.-
   H2O + NAD + cis-2-Methyl-5-isopropylhexa-2,5-dienal ⇌ NADH + 2 H+ + cis-2-Methyl-5-isopropylhexa-2,5-dienoic acid  (cytosol_0)
   Genes: fig|266.10.peg.2539

3. 3-Isopropylbut-3-enoyl-CoA thioesterase, EC 3.1.2.-
   H2O + 3-Isopropylbut-3-enoyl-CoA ⇌ CoA + 2 H+ + 3-Isopropylbut-3-enoic acid  (cytosol_0)
   Genes: fig|266.10.peg.2615

Subsystem: Limonene and pinene degradation